# Cardiolipin Biosynthesis CL(i-12:0/14:0/18:2(9Z,11Z)/21:0) (SMP0231002)

Organism: Homo sapiens
Category: Metabolite Pathway / Metabolic

## Reactions among these elements
1. Dihydroxyacetone phosphate + NADH => Glycerol 3-phosphate + NAD; catalysed by Glycerol-3-phosphate dehydrogenase [NAD(+)], cytoplasmic (GPD1)
2. Isododecanoyl-CoA + Glycerol 3-phosphate => Coenzyme A + LysoPA(i-12:0/0:0); catalysed by Glycerol-3-phosphate acyltransferase (GPAM)

## Proteins
Glycerol-3-phosphate dehydrogenase [NAD(+)], cytoplasmic (GPD1, P21695); 1-Acyl-sn-glycerol-3-phosphate acyltransferase epsilon (AGPAT5, Q9NUQ2); Phosphatidate cytidylyltransferase 2 (CDS2, O95674); CDP-diacylglycerol--glycerol-3-phosphate 3-phosphatidyltransferase, mitochondrial (PGS1, Q32NB8); Phosphatidylglycerophosphatase and protein-tyrosine phosphatase 1 (PTPMT1, Q8WUK0); Cardiolipin synthase (CRLS1, Q9UJA2); Glycerol-3-phosphate acyltransferase

## Genes in the diagram
GPAM

## Metabolites
Coenzyme A; Cytidine monophosphate; Cytidine triphosphate; Dihydroxyacetone phosphate; Glycerol 3-phosphate; Hydrogen Ion; Isododecanoyl-CoA; LysoPA(i-12:0/0:0); NAD; NADH; PG(16:0/16:0); Phosphate; Pyrophosphate; Tetradecanoyl-CoA ; Water

## Summary
Cardiolipin (CL) is an important component of the inner mitochondrial membrane where it constitutes about 20% of the total lipid composition. It is essential for the optimal function of numerous enzymes that are involved in mitochondrial energy metabolism (Wikipedia). Cardiolipin biosynthesis occurs mainly in the mitochondria, but there also exists an alternative synthesis route for CDP-diacylglycerol that takes place in the endoplasmic reticulum. This second route may supplement this pathway. All membrane-localized enzymes are coloured dark green in the image. First, dihydroxyacetone phosphate (or glycerone phosphate) from glycolysis is used by the cytosolic enzyme glycerol-3-phosphate dehydrogenase [NAD(+)] to synthesize sn-glycerol 3-phosphate. Second, the mitochondrial outer membrane enzyme glycerol-3-phosphate acyltransferase esterifies an acyl-group to the sn-1 position of sn-glycerol 3-phosphate to form 1-acyl-sn-glycerol 3-phosphate (lysophosphatidic acid or LPA). Third, the enzyme 1-acyl-sn-glycerol-3-phosphate acyltransferase converts LPA into phosphatidic acid (PA or 1,2-diacyl-sn-glycerol 3-phosphate) by esterifying an acyl-group to the sn-2 position of the glycerol backbone. PA is then transferred to the inner mitochondrial membrane to continue cardiolipin synthesis. Fourth, magnesium-dependent phosphatidate cytidylyltransferase catalyzes the conversion of PA into CDP-diacylglycerol. Fifth, CDP-diacylglycerol--glycerol-3-phosphate 3-phosphatidyltransferase synthesizes phosphatidylglycerophosphate (PGP). Sixth, phosphatidylglycerophosphatase and protein-tyrosine phosphatase dephosphorylates PGP to form phosphatidylglycerol (PG). Last, cardiolipin synthase catalyzes the synthesis of cardiolipin by transferring a phosphatidyl group from a second CDP-diacylglycerol to PG. It requires a divalent metal cation cofactor.

## References
PMID 16678169, PMID 21173190, PMID 22409430, PMID 16460752, PMID 24549054, PMID 7772607, PMID 14702039, PMID 17974005